Chloroalkane and chloroalkene degradation in Microcystis aeruginosa PCC 9807
Subsystem of Microcystis_aeruginosa_PCC_9807_net_KBase_model (jackmeersman/ComputationalBiologyResearch), a genome-scale metabolic model of Microcystis aeruginosa PCC 9807. It holds 3 reactions and 5 genes.
The model file names no subsystems; reactions are grouped by the subsystem or pathway that their identifiers have in BiGG, VMH, KEGG or MetaCyc, so a group may be only a fragment of its pathway.

1. trans-3-Chloro-2-propene-1-ol:NAD+ oxidoreductase, EC 1.1.1.1
   NAD + trans-3-Chloro-2-propene-1-ol ⇌ NADH + H+ + 3-Chloroallyl aldehyde  (cytosol_0)
   Genes: kb|g.24954.CDS.147 or kb|g.24954.CDS.40

2. cis-3-Chloro-2-propene-1-ol:NAD+ oxidoreductase, EC 1.1.1.1
   NAD + cis-3-Chloro-2-propene-1-ol ⇌ NADH + H+ + cis-3-Chloroallyl aldehyde  (cytosol_0)
   Genes: kb|g.24954.CDS.40 or kb|g.24954.CDS.147

3. dichloromethane chloride lyase adding H2O chloride hydrolysing formaldehyde forming, EC 4.5.1.3
   H2O + Dichloromethane ⇌ Formaldehyde + 2 H+ + 2 Cl-  (cytosol_0)
   Genes: kb|g.24954.CDS.927 or kb|g.24954.CDS.2582 or kb|g.24954.CDS.3407

Genes: kb|g.24954.CDS.147, kb|g.24954.CDS.40, kb|g.24954.CDS.927, kb|g.24954.CDS.2582, kb|g.24954.CDS.3407